output (mishakula-group/BioEMMA_article): UTP and CTP dephosphorylation II
Organism: an organism or community that the file does not name
8 reactions and 11 genes.

1. ATP phosphohydrolase (protein-secreting), EC 7.6.2.2
   H2O + ATP => Phosphate + H+ + ADP  (cytosol)
   Genes: BJKHBEAE_02041 or BJKHBEAE_00548 or BJKHBEAE_01285 or BJKHBEAE_01399 or BJKHBEAE_01718 or BJKHBEAE_02882 or BJKHBEAE_03914 or BJKHBEAE_03972 or BJKHBEAE_04343

2. UTP phosphohydrolase, EC 3.6.1.15
   H2O + UTP => Phosphate + H+ + UDP  (cytosol)

3. GTP phosphohydrolase (vesicle-releasing), EC 3.6.1.15
   H2O + GTP => Phosphate + H+ + GDP  (cytosol)

4. UTP:ammonia ligase(ADP-forming), EC 6.3.4.2
   NH3 + ATP + UTP => Phosphate + 2 H+ + ADP + CTP  (cytosol)
   Genes: BJKHBEAE_00832

5. CTP phosphohydrolase, EC 3.6.1.15
   H2O + CTP => Phosphate + H+ + CDP  (cytosol)

6. UTP:L-glutamine amido-ligase (ADP-forming), EC 6.3.4.2
   H2O + ATP + L-Glutamine + UTP => Phosphate + 2 H+ + ADP + L-Glutamate + CTP  (cytosol)
   Genes: BJKHBEAE_00832

7. ITP phosphohydrolase, EC 3.6.1.15
   H2O + ITP => Phosphate + H+ + IDP  (cytosol)

8. rxn13771, EC 3.6.1.54
   2 H+ + O2 + 2 NADH => 2 H2O + 2 NAD  (cytosol)
   Genes: BJKHBEAE_03824